Naphthalene degradation in Vreelandella stevensii S18214
Subsystem of 1177117.3 (emmamglass/ProbioticsAndWomensHealth), a genome-scale metabolic model of Vreelandella stevensii S18214. It holds 3 reactions and 10 genes.
The model file names no subsystems; reactions are grouped by the subsystem or pathway that their identifiers have in BiGG, VMH, KEGG or MetaCyc, so a group may be only a fragment of its pathway.
Identifiers like hma:pNG7103 are KEGG genes, often of other species, which seem to stand in for this genome's matching genes.

reaction | equation | compartment | EC | gene rule | PMID
rxn31891_c: Alcohol:Nad+ Oxidoreductase | (2-Naphthyl)methanol + NAD ⇌ 2-Naphthaldehyde + NADH + H+ | cytosol | 1.1.1.1 | hma:pNG7103 or trb:HB776_05105 or ret:RHE_PF00203 or hya:HY04AAS1_1631 or xom:XOO1325 or hhh:CLM76_01405 or hhh:CLM76_01925 or hmd:CTT34_17905 or reh:H16_B1699 | -
rxn04726_c: 1-Hydroxymethylnaphthalene:Nad+ Oxidoreductase | 1-Naphthalenemethanol + NAD ⇌ 1-Naphthaldehyde + NADH + H+ | cytosol | 1.1.1.1 | hma:pNG7103 or trb:HB776_05105 or ret:RHE_PF00203 or hya:HY04AAS1_1631 or xom:XOO1325 or hhh:CLM76_01405 or hhh:CLM76_01925 or hmd:CTT34_17905 or reh:H16_B1699 | -
rxn32002_c: 2-hydroxy-2H-chromene-2-carboxylate-(3E)-4-(2-hydroxyphenyl)-2-oxobut-3-enoate isomerase | trans-O-Hydroxybenzylidenepyruvate → 2-Hydroxychromene-2-carboxylate | cytosol | 5.3.99.-, 5.99.1.4 | rpj:N234_23845 | -